ectoine biosynthesis in an organism or community that the file does not name
Subsystem of metacyc_16_0_correct_with_REVERSE (sthiele/pyasp), a genome-scale metabolic model of an organism or community that the file does not name. It holds 3 reactions.
The model file names no subsystems; reactions are grouped by the subsystem or pathway that their identifiers have in BiGG, VMH, KEGG or MetaCyc, so a group may be only a fragment of its pathway.

reaction | equation | compartment | EC | gene rule | PMID
L-2,4-diaminobutyrate acetyltransferase | L-2,4-diaminobutanoate: C4H11N2O2 + acetyl-CoA: C23H34N7O17P3S ⇌ H+: H + N-acetyl-L-2,4-diaminobutanoate: C6H12N2O3 + coenzyme A: C21H32N7O16P3S | CCO-CYTOSOL | - | - | -
Ectoine hydro-lyase | N-acetyl-L-2,4-diaminobutanoate: C6H12N2O3 ⇌ ectoine: C6H10N2O2 + H2O: H2O | CCO-CYTOSOL | - | - | -
L-2,4-diaminobutyrate:2-oxoglutarate 4-aminotransferase | L-2,4-diaminobutanoate: C4H11N2O2 + 2-oxoglutarate: C5H4O5 ⇌ L-aspartate-semialdehyde: C4H7NO3 + L-glutamate: C5H8NO4 | CCO-CYTOSOL | - | - | -